One subsystem of Coproplasma_stercorigallinarum_corn_gapFilled_adapted (ParkinsonLab/Chicken_microbiome), a genome-scale metabolic model of an organism or community that the file does not name: 4 reactions and 2 genes.

1. ATP:AMP phosphotransferase, EC 2.7.4.3
   H+ + ATP + AMP <=> 2 ADP  (cytosol)
   Genes: k141_540_6020_5460

2. N6-(1,2-dicarboxyethyl)AMP AMP-lyase (fumarate-forming), EC 4.3.2.2
   Adenylosuccinate <=> AMP + Fumarate  (cytosol)
   Genes: k141_619_3653_2232

3. 1-(5'-Phosphoribosyl)-5-amino-4-(N-succinocarboxamide)-imidazole AMP-lyase, EC 4.3.2.2
   SAICAR <=> H+ + Fumarate + AICAR  (cytosol)
   Genes: k141_619_3653_2232

4. ATP:dAMP phosphotransferase, EC 2.7.4.3
   H+ + ATP + dAMP <=> ADP + dADP  (cytosol)
   Genes: k141_540_6020_5460

Subsystem: adenosine ribonucleotides de novo biosynthesis